Pathway: Arginine and proline metabolism - Bacillus thuringiensis HD-789
KEGG pathway btn00330
Organism: Bacillus thuringiensis HD-789 (Prokaryotes > Bacteria > Bacilli > Bacillus)
Projected from a reference pathway through KEGG orthologs, so not all of it need apply to this organism.
Class: Metabolism > Amino acid metabolism

Polyamine biosynthesis, arginine => agmatine => putrescine => spermidine (module M00133, complete in this genome)
(1) L-Arginine => Agmatine. L-Arginine <=> Agmatine + CO2 (R00566, EC 4.1.1.19). Catalysed by arginine decarboxylase: BTF1_18110.
(2) Agmatine => Putrescine. Agmatine + H2O <=> Putrescine + Urea (R01157, EC 3.5.3.11). Catalysed by agmatinase: BTF1_25330.
(3) New starting compound: S-Adenosyl-L-methionine => S-Adenosylmethioninamine. S-Adenosyl-L-methionine + H+ <=> S-Adenosylmethioninamine + CO2 (R00178, EC 4.1.1.50). Catalysed by S-adenosylmethionine decarboxylase: BTF1_21450, BTF1_24440.
(4) S-Adenosylmethioninamine + Putrescine => Spermidine. S-Adenosylmethioninamine + Putrescine <=> 5'-Methylthioadenosine + Spermidine (R01920, EC 2.5.1.16). Catalysed by spermidine synthase: speE (BTF1_24435), BTF1_25335.

Proline metabolism (module M00972, complete in this genome)
(1) L-Ornithine <=> L-Glutamate 5-semialdehyde. L-Ornithine + 2-Oxoglutarate <=> L-Glutamate 5-semialdehyde + L-Glutamate (R00667, EC 2.6.1.13). Catalysed by ornithine--oxo-acid transaminase: rocD (BTF1_03445).
(2) L-Glutamate 5-semialdehyde <=> (S)-1-Pyrroline-5-carboxylate. L-Glutamate 5-semialdehyde <=> (S)-1-Pyrroline-5-carboxylate + H2O (R03314). Non-enzymatic.
(3) (S)-1-Pyrroline-5-carboxylate <=> L-Proline. L-Proline + NAD+ <=> (S)-1-Pyrroline-5-carboxylate + NADH + H+ (R01248, EC 1.5.1.2). Catalysed by pyrroline-5-carboxylate reductase: BTF1_26960, BTF1_19000, BTF1_12410, BTF1_13090. Alternatively: L-Proline + NADP+ <=> (S)-1-Pyrroline-5-carboxylate + NADPH + H+ (R01251, EC 1.5.1.2). Catalysed by pyrroline-5-carboxylate reductase: BTF1_26960, BTF1_19000, BTF1_12410, BTF1_13090.
(4) L-Proline => (S)-1-Pyrroline-5-carboxylate. L-Proline + Quinone <=> (S)-1-Pyrroline-5-carboxylate + Hydroquinone (R01253, EC 1.5.5.2). Catalysed by proline dehydrogenase: BTF1_23575.

Proline biosynthesis, glutamate => proline (module M00015, complete in this genome)
(1) L-Glutamate => L-Glutamyl 5-phosphate. ATP + L-Glutamate <=> ADP + L-Glutamyl 5-phosphate (R00239, EC 2.7.2.11). Catalysed by glutamate 5-kinase: BTF1_12405.
(2) L-Glutamyl 5-phosphate => L-Glutamate 5-semialdehyde. L-Glutamate 5-semialdehyde + Orthophosphate + NADP+ <=> L-Glutamyl 5-phosphate + NADPH + H+ (R03313, EC 1.2.1.41). Catalysed by glutamate-5-semialdehyde dehydrogenase: proA (BTF1_12400).
(3) L-Glutamate 5-semialdehyde <=> (S)-1-Pyrroline-5-carboxylate. L-Glutamate 5-semialdehyde <=> (S)-1-Pyrroline-5-carboxylate + H2O (R03314). Non-enzymatic.
(4) (S)-1-Pyrroline-5-carboxylate <=> L-Proline. Reaction R01251 (BTF1_26960, BTF1_19000, BTF1_12410, BTF1_13090), as in step 3 of module M00972.

GABA biosynthesis, eukaryotes, putrescine => GABA (module M00135, complete in this genome)
(1) Putrescine => N-Acetylputrescine. Reaction R01156. No gene is listed for this step.
(2) N-Acetylputrescine => N4-Acetylaminobutanal. N-Acetylputrescine + H2O + Oxygen <=> N4-Acetylaminobutanal + Ammonia + Hydrogen peroxide (R04025, EC 1.4.3.4). Catalysed by monoamine oxidase: BTF1_07470, BTF1_07005.
(3) N4-Acetylaminobutanal => 4-Acetamidobutanoate. N4-Acetylaminobutanal + NAD+ + H2O <=> 4-Acetamidobutanoate + NADH + H+ (R05050, EC 1.2.1.3). Catalysed by aldehyde dehydrogenase (NAD+): BTF1_04130, BTF1_11690, BTF1_15525.
(4) 4-Acetamidobutanoate => 4-Aminobutanoate. Reaction R01987. No gene is listed for this step.

Further reactions
  L-Glutamate 5-semialdehyde => L-Glutamate. L-Glutamate 5-semialdehyde + NADP+ + H2O <=> L-Glutamate + NADPH + H+ (R13148, EC 1.2.1.88). Catalysed by 1-pyrroline-5-carboxylate dehydrogenase: BTF1_27600.
  L-Arginine => L-Ornithine. L-Arginine + H2O <=> L-Ornithine + Urea (R00551, EC 3.5.3.1). Catalysed by arginase: BTF1_26800.
  N(omega)-Hydroxyarginine => Nitric oxide. 2 N(omega)-Hydroxyarginine + Reduced flavodoxin + 2 Oxygen <=> 2 L-Citrulline + 2 Nitric oxide + Oxidized flavodoxin + 2 H2O (R11713, EC 1.14.14.47). Catalysed by nitric-oxide synthase, bacterial: BTF1_25715.
  4-Guanidinobutanamide => 4-Guanidinobutanoate. 4-Guanidinobutanamide + H2O <=> 4-Guanidinobutanoate + Ammonia (R03180, EC 3.5.1.4). Catalysed by amidase: BTF1_06990, BTF1_07685, BTF1_10200.
  L-Arginine => N(omega)-Hydroxyarginine. 2 L-Arginine + 2 Reduced flavodoxin + 2 Oxygen <=> 2 N(omega)-Hydroxyarginine + 2 Oxidized flavodoxin + 2 H2O (R11712, EC 1.14.14.47). Catalysed by nitric-oxide synthase, bacterial: BTF1_25715.
  Agmatine => N-Carbamoylputrescine. Agmatine + H2O <=> N-Carbamoylputrescine + Ammonia (R01416, EC 3.5.3.12). Catalysed by agmatine deiminase: BTF1_14700, BTF1_14720.
  4-Aminobutyraldehyde => 4-Aminobutanoate. 4-Aminobutyraldehyde + NADP+ + H2O <=> 4-Aminobutanoate + NADPH + H+ (R01986, EC 1.2.1.3). Catalysed by aldehyde dehydrogenase (NAD+): BTF1_04130, BTF1_11690, BTF1_15525.
  4-Aminobutyraldehyde => 4-Aminobutanoate. 4-Aminobutyraldehyde + NAD+ + H2O <=> 4-Aminobutanoate + NADH + H+ (R02549, EC 1.2.1.3). Catalysed by aldehyde dehydrogenase (NAD+): BTF1_04130, BTF1_11690, BTF1_15525.
  Putrescine => N-Acetylputrescine. Acetyl-CoA + Putrescine <=> CoA + N-Acetylputrescine (R01154, EC 2.3.1.57). Catalysed by diamine N-acetyltransferase: BTF1_23935, BTF1_07490, BTF1_10900.
  L-Glutamate 5-semialdehyde => L-Glutamate. L-Glutamate 5-semialdehyde + NAD+ + H2O <=> L-Glutamate + NADH + H+ (R00245, EC 1.2.1.88). Catalysed by 1-pyrroline-5-carboxylate dehydrogenase: BTF1_27600.
  (S)-1-Pyrroline-5-carboxylate => L-Glutamate. (S)-1-Pyrroline-5-carboxylate + NAD+ + 2 H2O <=> L-Glutamate + NADH + H+ (R00707, EC 1.2.1.88). Catalysed by 1-pyrroline-5-carboxylate dehydrogenase: BTF1_27600.
  L-Proline => Hydroxyproline. L-Proline + 2-Oxoglutarate + Oxygen <=> Hydroxyproline + Succinate + CO2 (R01252, EC 1.14.11.2). Catalysed by prolyl 4-hydroxylase: BTF1_19550.
  L-1-Pyrroline-3-hydroxy-5-carboxylate => Hydroxyproline. Hydroxyproline + NAD+ <=> L-1-Pyrroline-3-hydroxy-5-carboxylate + NADH + H+ (R03291, EC 1.5.1.2). Catalysed by pyrroline-5-carboxylate reductase: BTF1_26960, BTF1_19000, BTF1_12410, BTF1_13090.
  L-1-Pyrroline-3-hydroxy-5-carboxylate => Hydroxyproline. Hydroxyproline + NADP+ <=> L-1-Pyrroline-3-hydroxy-5-carboxylate + NADPH + H+ (R03293, EC 1.5.1.2). Catalysed by pyrroline-5-carboxylate reductase: BTF1_26960, BTF1_19000, BTF1_12410, BTF1_13090.
  L-4-Hydroxyglutamate semialdehyde => L-erythro-4-Hydroxyglutamate. L-erythro-4-Hydroxyglutamate + NADH + H+ <=> L-4-Hydroxyglutamate semialdehyde + NAD+ + H2O (R05051, EC 1.2.1.88). Catalysed by 1-pyrroline-5-carboxylate dehydrogenase: BTF1_27600.
  L-erythro-4-Hydroxyglutamate => (4R)-4-Hydroxy-2-oxoglutarate. L-erythro-4-Hydroxyglutamate + 2-Oxoglutarate <=> (4R)-4-Hydroxy-2-oxoglutarate + L-Glutamate (R05052, EC 2.6.1.1). Catalysed by aspartate aminotransferase: BTF1_05430.
  L-erythro-4-Hydroxyglutamate => (4R)-4-Hydroxy-2-oxoglutarate. D-Aspartate + (4R)-4-Hydroxy-2-oxoglutarate <=> Oxaloacetate + L-erythro-4-Hydroxyglutamate (R05053, EC 2.6.1.21). Catalysed by D-alanine transaminase: BTF1_24540, BTF1_08555.
  L-1-Pyrroline-3-hydroxy-5-carboxylate => L-erythro-4-Hydroxyglutamate. L-1-Pyrroline-3-hydroxy-5-carboxylate + NAD+ + 2 H2O <=> L-erythro-4-Hydroxyglutamate + NADH + H+ (R04444, EC 1.2.1.88). Catalysed by 1-pyrroline-5-carboxylate dehydrogenase: BTF1_27600.
  L-1-Pyrroline-3-hydroxy-5-carboxylate => L-erythro-4-Hydroxyglutamate. L-1-Pyrroline-3-hydroxy-5-carboxylate + NADP+ + 2 H2O <=> L-erythro-4-Hydroxyglutamate + NADPH + H+ (R04445, EC 1.2.1.88). Catalysed by 1-pyrroline-5-carboxylate dehydrogenase: BTF1_27600.
  L-Proline <=> D-Proline (R01255, EC 5.1.1.4). Catalysed by proline racemase: BTF1_02080, BTF1_11705.
  Peptide => L-Proline. Peptide + H2O <=> L-Proline + Peptide (R00135, EC 3.4.11.5). Catalysed by proline iminopeptidase: BTF1_21870, BTF1_09170, BTF1_08360.

Modules complete in this genome
  Polyamine biosynthesis, arginine => agmatine => putrescine => spermidine (M00133)
  GABA biosynthesis, eukaryotes, putrescine => GABA (M00135)
  Proline biosynthesis, glutamate => proline (M00015)
  Proline degradation, proline => glutamate (M00970)
  Proline metabolism (M00972)
